One subsystem of FNEB6-bin-2_model_KBase_model (celawson87/reverseEcology), a genome-scale metabolic model of an organism or community that the file does not name: 14 reactions and 15 genes.
The model file names no subsystems; reactions are grouped by the subsystem or pathway that their identifiers have in BiGG, VMH, KEGG or MetaCyc, so a group may be only a fragment of its pathway.

1. L-Aspartic acid:oxygen oxidoreductase (deaminating), EC 1.4.3.16, 1.4.3.2
   H2O + O2 + L-Aspartate -> NH3 + H2O2 + Oxaloacetate  (cytosol_0)
   Genes: FNEB6-bin-2.genome.CDS.2091

2. L-Aspartate:2-oxoglutarate aminotransferase, EC 2.6.1.1
   2-Oxoglutarate + L-Aspartate <-> L-Glutamate + Oxaloacetate  (cytosol_0)
   Genes: FNEB6-bin-2.genome.CDS.1942

3. L glutamine D fructose 6 phosphate isomerase deaminating, EC 2.6.1.16
   L-Glutamine + D-fructose-6-phosphate <-> L-Glutamate + D-Glucosamine phosphate  (cytosol_0)
   Genes: FNEB6-bin-2.genome.CDS.2643

4. S 1 pyrroline 5 carboxylate NAD oxidoreductase, EC 1.5.1.12
   2 H2O + NAD + 1-Pyrroline-5-carboxylate <-> NADH + L-Glutamate + H+  (cytosol_0)
   Genes: FNEB6-bin-2.genome.CDS.2814

5. L-Glutamate:NAD+ oxidoreductase (deaminating), EC 1.4.1.2, 1.4.1.3, 1.4.1.4
   H2O + NAD + L-Glutamate <-> NADH + NH3 + 2-Oxoglutarate + H+  (cytosol_0)
   Genes: FNEB6-bin-2.genome.CDS.2132

6. 4-Aminobutanoate:2-oxoglutarate aminotransferase, EC 2.6.1.19
   2-Oxoglutarate + GABA <-> L-Glutamate + 4-Oxobutanoate  (cytosol_0)
   Genes: FNEB6-bin-2.genome.CDS.2976

7. L-Glutamate:ammonia ligase (ADP-forming), EC 6.3.1.2
   ATP + NH3 + L-Glutamate -> ADP + Phosphate + L-Glutamine + H+  (cytosol_0)
   Genes: FNEB6-bin-2.genome.CDS.3567 or FNEB6-bin-2.genome.CDS.3390

8. L-Glutamine amidohydrolase, EC 3.5.1.2, 3.5.1.38, 6.3.5.4
   H2O + L-Glutamine -> NH3 + L-Glutamate  (cytosol_0)
   Genes: FNEB6-bin-2.genome.CDS.3599

9. L-Glutamate:NADP+ oxidoreductase (deaminating), EC 1.4.1.3, 1.4.1.4
   H2O + NADP + L-Glutamate <-> NADPH + NH3 + 2-Oxoglutarate + H+  (cytosol_0)
   Genes: FNEB6-bin-2.genome.CDS.2132

10. L-Glutamate:NADP+ oxidoreductase (transaminating), EC 1.4.1.13
   NADP + 2 L-Glutamate <-> NADPH + 2-Oxoglutarate + L-Glutamine + H+  (cytosol_0)
   Genes: (FNEB6-bin-2.genome.CDS.3177) and (FNEB6-bin-2.genome.CDS.3176)

11. Carbon dioxide ammonia ligase ADP forming carbamate phosphorylating, EC 6.3.4.16, 6.3.4.16-
   H2O + 2 ATP + CO2 + NH3 <-> 2 ADP + Phosphate + 3 H+ + Carbamoylphosphate  (cytosol_0)
   Genes: FNEB6-bin-2.genome.CDS.3238

12. L-Alanine:NAD+ oxidoreductase (deaminating), EC 1.4.1.1
   H2O + NAD + L-Alanine <-> NADH + NH3 + Pyruvate + H+  (cytosol_0)
   Genes: FNEB6-bin-2.genome.CDS.3568

13. L-Citrulline:L-aspartate ligase (AMP-forming), EC 6.3.4.5
   ATP + L-Aspartate + Citrulline <-> PPi + AMP + 2 H+ + L-Argininosuccinate  (cytosol_0)
   Genes: FNEB6-bin-2.genome.CDS.2788

14. 2 Nomega L argininosuccinate arginine lyase fumarate forming, EC 4.3.2.1
   L-Argininosuccinate <-> L-Arginine + Fumarate  (cytosol_0)
   Genes: FNEB6-bin-2.genome.CDS.3229

Genes: FNEB6-bin-2.genome.CDS.2091, FNEB6-bin-2.genome.CDS.3229, FNEB6-bin-2.genome.CDS.2643, FNEB6-bin-2.genome.CDS.2814, FNEB6-bin-2.genome.CDS.2132, FNEB6-bin-2.genome.CDS.2976, FNEB6-bin-2.genome.CDS.3567, FNEB6-bin-2.genome.CDS.3390, FNEB6-bin-2.genome.CDS.3238, FNEB6-bin-2.genome.CDS.3599, FNEB6-bin-2.genome.CDS.3568, FNEB6-bin-2.genome.CDS.1942, FNEB6-bin-2.genome.CDS.2788, FNEB6-bin-2.genome.CDS.3177, FNEB6-bin-2.genome.CDS.3176

Subsystem: Alanine, aspartate and glutamate metabolism